Path2Models BMID000000142589: Glycine, serine and threonine metabolism
Organism: Streptococcus dysgalactiae subsp. equisimilis AC-2713
14 reactions and 16 genes.
The model assigns no subsystems; reactions are grouped by the KEGG pathway of their KEGG reaction, so a group may be only a fragment of its pathway. Arrows are two-way because the pipeline did not curate directions.

- 3-phospho-D-glycerate ⇌ 2-phospho-D-glycerate in the intracellular. 2-Phospho-D-glycerate 2,3-phosphomutase (EC 5.4.2.1, 5.4.2.4), encoded by SDSE_0196 or SDSE_0203 or SDSE_0645 or SDSE_1577 or SDSE_1914.
- ATP + L-aspartate(1-) ⇌ 4-phosphonato-L-aspartic acid(2-) + ADP in the intracellular. ATP:L-aspartate 4-phosphotransferase (EC 2.7.2.4), encoded by SDSE_0330.
- H(+) + 4-phosphonato-L-aspartic acid(2-) + NADPH ⇌ L-aspartate 4-semialdehyde + NADP(+) + phosphate in the intracellular. L-Aspartate-4-semialdehyde:NADP+ oxidoreductase (phosphorylating) (EC 1.2.1.11), encoded by SDSE_1057.
- H(+) + NADH(2-) + L-aspartate 4-semialdehyde ⇌ L-homoserine zwitterion + NAD(+) in the intracellular. L-Homoserine:NAD+ oxidoreductase (EC 1.1.1.3), encoded by SDSE_0894.
- H(+) + O-phosphonato-L-homoserine(2-) + ADP ⇌ ATP + L-homoserine zwitterion in the intracellular. ATP:L-homoserine O-phosphotransferase (EC 2.7.1.39), encoded by SDSE_0895.
- H(+) + L-aspartate 4-semialdehyde + NADPH ⇌ L-homoserine zwitterion + NADP(+) in the intracellular. L-homoserine:NADP+ oxidoreductase (EC 1.1.1.3), encoded by SDSE_0894.
- H(+) + NADH(2-) + lipoylprotein ⇌ dihydrolipoylprotein + NAD(+) in the intracellular. dihydrolipoylprotein:NAD+ oxidoreductase (EC 1.8.1.4), encoded by SDSE_1222.
- NH4(+) + dihydrolipoylprotein + (6R)-5,10-methylenetetrahydrofolate ⇌ (6S)-5,6,7,8-tetrahydrofolate + S(8)-aminomethyldihydrolipoylprotein in the intracellular. S-aminomethyldihydrolipoylprotein:(6S)-tetrahydrofolate aminomethyltransferase (ammonia-forming) (EC 2.1.2.10), encoded by SDSE_0941.
- (6R)-5,10-methylenetetrahydrofolate + H2O + glycine ⇌ L-serine + (6S)-5,6,7,8-tetrahydrofolate in the intracellular. 5,10-Methylenetetrahydrofolate:glycine hydroxymethyltransferase (EC 2.1.2.1), encoded by SDSE_0941.
- H2O + O-phospho-L-serine ⇌ L-serine + phosphate in the intracellular. O-phospho-L-serine phosphohydrolase (EC 3.1.3.2, 3.1.3.26, 3.1.3.3, 3.1.3.8), encoded by SDSE_0743.
- NH4(+) + pyruvate ⇌ L-serine in the intracellular. L-serine ammonia-lyase (EC 4.2.1.13, 4.3.1.15, 4.3.1.17, 4.3.1.19), encoded by SDSE_2262 or SDSE_2263.
- L-serine + glyoxylate ⇌ glycine + 3-hydroxypyruvate in the intracellular. L-Serine:glyoxylate aminotransferase (EC 2.6.1.45), encoded by SDSE_0941.
- 2-oxoglutarate + O-phospho-L-serine ⇌ 3-phospho-hydroxypyruvate + L-glutamate in the intracellular. 3-Phosphoserine:2-oxoglutarate aminotransferase (EC 2.6.1.52), encoded by SDSE_0475.
- O-phosphonato-L-homoserine(2-) + H2O ⇌ L-threonine zwitterion + phosphate in the intracellular. O-phospho-L-homoserine phosphate-lyase (adding water;L-threonine-forming) (EC 4.2.3.1, 4.2.99.2), encoded by SDSE_0068.